# Sulfur cycle - Diaphorobacter limosus
KEGG pathway dls01320
Organism: Diaphorobacter limosus (Prokaryotes > Bacteria > Betaproteobacteria > Diaphorobacter)
The steps and any description are KEGG's general ones. This genome's genes are matched to them by orthology.
Class: Pathway map

Assimilatory sulfate reduction, sulfate => H2S (module M00176, partly present)
Step 1: Sulfate => Adenylyl sulfate. ATP + Sulfate <=> Diphosphate + Adenylyl sulfate (R00529, EC 2.7.7.4). Catalysed by sulfate adenylyltransferase subunit 1: P4826_05010; sulfate adenylyltransferase subunit 2: cysD (P4826_05005).
Step 2: Adenylyl sulfate => 3'-Phosphoadenylyl sulfate. Reaction R00509. No gene is listed for this step.
Step 3: 3'-Phosphoadenylyl sulfate => Sulfite. Thioredoxin + 3'-Phosphoadenylyl sulfate <=> Thioredoxin disulfide + Sulfite + Adenosine 3',5'-bisphosphate (R02021, EC 1.8.4.8). Catalysed by phosphoadenosine phosphosulfate reductase: P4826_05000.
Step 4: Sulfite => Hydrogen sulfide. Hydrogen sulfide + 3 NADP+ + 3 H2O <=> Sulfite + 3 NADPH + 3 H+ (R00858, EC 1.8.1.2). Catalysed by sulfite reductase (NADPH) flavoprotein alpha-component: P4826_13470; sulfite reductase (NADPH) hemoprotein beta-component: P4826_04990.

Further reactions
Thiosulfate => Sulfate. Thiosulfate + 5 H2O + 8 Ferricytochrome c <=> 2 Sulfate + 8 Ferrocytochrome c + 10 H+ (R10151). Catalysed by L-cysteine S-thiosulfotransferase: soxA (P4826_07140); L-cysteine S-thiosulfotransferase: soxX (P4826_07145); S-sulfosulfanyl-L-cysteine sulfohydrolase: soxB (P4826_07150); sulfane dehydrogenase subunit SoxC: soxC (P4826_07120); sulfur-oxidizing protein SoxY: soxY (P4826_07130), P4826_08290, P4826_09910; sulfur-oxidizing protein SoxZ: soxZ (P4826_07135), P4826_08295; S-disulfanyl-L-cysteine oxidoreductase SoxD: P4826_07125.
Hydrogen sulfide => Sulfur. Hydrogen sulfide + 2 Ferricytochrome c <=> Sulfur + 2 Ferrocytochrome c + 2 H+ (R09499, EC 1.8.2.3). Catalysed by sulfide dehydrogenase [flavocytochrome c] flavoprotein chain: P4826_09890, P4826_19445; cytochrome subunit of sulfide dehydrogenase: P4826_09885, P4826_19450.
Hydrogen sulfide => L-Cysteine. O-Acetyl-L-serine + Hydrogen sulfide <=> L-Cysteine + Acetate (R00897, EC 2.5.1.47). Catalysed by cysteine synthase: cysK (P4826_09520), P4826_19405.

Modules complete in this genome
Cysteine biosynthesis, serine => cysteine (M00021)
Sulfur oxidation, SOX system, thiosulfate => sulfate (M00595)
Sulfide oxidation, sulfide => sulfur (M00985)
